One subsystem of AGORA2 Enterococcus faecalis DAPTO 516, a genome-scale metabolic model of Enterococcus faecalis DAPTO 516, version 2.01: 6 reactions and 8 genes.

- H2O + O-Phospho-4-hydroxy-L-threonine → 4-Hydroxy-L-threonine + phosphate in the cytosol. 4-Hydroxy-L-threonine synthase (EC 4.2.3.1), encoded by WP_002368976.1 or HMPREF9493_RS06195.
- 4-Hydroxy-L-threonine + H+ ⇌ 3-Aminopropane-1,2-diol + CO2 in the cytosol. 4-Hydroxy-L-threonine decarboxylase, encoded by WP_002368266.1.
- 4-Phospho-D-erythronate + NAD+ ⇌ H+ + NADH + 2-Oxo-3-hydroxy-4-phosphobutanoate in the cytosol. Erythronate 4-phosphate (4per) dehydrogenase (EC 1.1.1.290), encoded by 749490.3.1851_4.peg.
- ATP + Pyridoxamine → ADP + H+ + Pyridoxamine 5-phosphate in the cytosol. Pyridoxamine Kinase (EC 2.7.1.35), encoded by HMPREF9493_RS06200 or WP_002389976.1.
- ATP + Pyridoxal → ADP + H+ + Pyridoxal 5-phosphate in the cytosol. Pyridoxal Kinase (EC 2.7.1.35), encoded by 749490.3.1611_12.peg or 749490.3.251_12.peg.
- ATP + Pyridoxine → ADP + H+ + Pyridoxine 5-phosphate in the cytosol. Pyridoxine Kinase (EC 2.7.1.35), encoded by HMPREF9493_RS06200 or WP_002389976.1.

Subsystem: Vitamin B6 metabolism